# Fructose and mannose metabolism - Escherichia coli B REL606
KEGG pathway ebr00051
Organism: Escherichia coli B REL606 (Prokaryotes > Bacteria > Enterobacteria > Escherichia)
Projected from a reference pathway through KEGG orthologs, so not all of it need apply to this organism.
Class: Metabolism > Carbohydrate metabolism

[GDP-Man biosynthesis, Fru-6P => GDP-Man (module M01000, complete in this genome)]
Step 1: D-Fructose 6-phosphate <=> D-Mannose 6-phosphate. D-Mannose 6-phosphate <=> D-Fructose 6-phosphate (R00772, EC 5.3.1.8). Catalysed by mannose-6-phosphate isomerase: manA (ECB_01582).
Step 2: D-Mannose 6-phosphate <=> D-Mannose 1-phosphate (R01818, EC 5.4.2.8). Catalysed by phosphomannomutase: manB (ECB_01932), cpsG (ECB_01954).
Step 3: D-Mannose 1-phosphate => GDP-mannose. GTP + D-Mannose 1-phosphate <=> Diphosphate + GDP-mannose (R00885, EC 2.7.7.13). Catalysed by mannose-1-phosphate guanylyltransferase: manC (ECB_01933), cpsB (ECB_01955).

[GDP-L-Fuc biosynthesis, GDP-Man => GDP-L-Fuc (module M01016, complete in this genome)]
Step 1: GDP-mannose => GDP-4-dehydro-6-deoxy-D-mannose. GDP-mannose <=> GDP-4-dehydro-6-deoxy-D-mannose + H2O (R00888, EC 4.2.1.47). Catalysed by GDPmannose 4,6-dehydratase: gmd (ECB_01959).
Step 2: GDP-4-dehydro-6-deoxy-D-mannose => GDP-L-fucose. GDP-L-fucose + NADP+ <=> GDP-4-dehydro-6-deoxy-D-mannose + NADPH + H+ (R05692, EC 1.1.1.271). Catalysed by GDP-L-fucose synthase: wcaG (ECB_01958).

[Further reactions]
D-Fructose => D-Fructose 6-phosphate. ATP + D-Fructose <=> ADP + D-Fructose 6-phosphate (R00760, EC 2.7.1.4). Catalysed by fructokinase: yajF (ECB_00343).
D-Fructose 6-phosphate => D-Fructose 1,6-bisphosphate. ATP + D-Fructose 6-phosphate <=> ADP + D-Fructose 1,6-bisphosphate (R00756, EC 2.7.1.11). Catalysed by 6-phosphofructokinase 1: pfkA (ECB_03801); 6-phosphofructokinase 2: pfkB (ECB_01692).
D-Fructose 1,6-bisphosphate => D-Fructose 6-phosphate. D-Fructose 1,6-bisphosphate + H2O <=> D-Fructose 6-phosphate + Orthophosphate (R00762, EC 3.1.3.11). Catalysed by fructose-1,6-bisphosphatase II: yggF (ECB_02761), glpX (ECB_03810); fructose-1,6-bisphosphatase I: fbp (ECB_04100).
D-Fructose 1,6-bisphosphate <=> D-Glyceraldehyde 3-phosphate. D-Fructose 1,6-bisphosphate <=> Glycerone phosphate + D-Glyceraldehyde 3-phosphate (R01068, EC 4.1.2.13). Catalysed by fructose-bisphosphate aldolase, class II: fbaA (ECB_02756); fructose-bisphosphate aldolase, class I: fbaB (ECB_02025).
D-Glyceraldehyde 3-phosphate <=> Glycerone phosphate (R01015, EC 5.3.1.1). Catalysed by triosephosphate isomerase (TIM): tpiA (ECB_03804).
D-Fructose 1-phosphate <=> Glycerone phosphate + D-Glyceraldehyde (R02568, EC 4.1.2.13). Catalysed by fructose-bisphosphate aldolase, class II: fbaA; fructose-bisphosphate aldolase, class I: fbaB.
D-Fructose 1-phosphate => D-Fructose 1,6-bisphosphate. ATP + D-Fructose 1-phosphate <=> ADP + D-Fructose 1,6-bisphosphate (R13203, EC 2.7.1.56). Catalysed by 1-phosphofructokinase: fruK (ECB_02097).
D-Fructose => D-Fructose 1-phosphate. Protein N(pi)-phospho-L-histidine + D-Fructose <=> Protein histidine + D-Fructose 1-phosphate (R03232, EC 2.7.1.202). Catalysed by fructose PTS system EIIBC or EIIC component: fruA (ECB_02096).
D-Mannose => D-Mannose 6-phosphate. Protein N(pi)-phospho-L-histidine + D-Mannose <=> Protein histidine + D-Mannose 6-phosphate (R02630, EC 2.7.1.191). Catalysed by mannose PTS system EIIAB component: manX (ECB_01787); mannose PTS system EIIC component: manY (ECB_01788); mannose PTS system EIID component: manZ (ECB_01789).
L-Rhamnose <=> L-Rhamnulose (R02437, EC 5.3.1.14). Catalysed by L-rhamnose isomerase: rhaA (ECB_03789).
L-Rhamnulose => L-Rhamnulose 1-phosphate. ATP + L-Rhamnulose <=> ADP + L-Rhamnulose 1-phosphate (R03014, EC 2.7.1.5). Catalysed by rhamnulokinase: rhaB (ECB_03790).
L-Rhamnulose 1-phosphate => (S)-Lactaldehyde + Glycerone phosphate. L-Rhamnulose 1-phosphate <=> Glycerone phosphate + (S)-Lactaldehyde (R02263, EC 4.1.2.19). Catalysed by rhamnulose-1-phosphate aldolase: rhaD (ECB_03788).
L-Rhamnonate => 2-Dehydro-3-deoxy-L-rhamnonate. L-Rhamnonate <=> 2-Dehydro-3-deoxy-L-rhamnonate + H2O (R03774, EC 4.2.1.90). Catalysed by L-rhamnonate dehydratase: yfaW (ECB_02173).
2-Dehydro-3-deoxy-L-rhamnonate => (S)-Lactaldehyde. 2-Dehydro-3-deoxy-L-rhamnonate <=> (S)-Lactaldehyde + Pyruvate (R02261, EC 4.1.2.53). Catalysed by 2-dehydro-3-deoxy-L-rhamnonate aldolase: yfaU (ECB_02171).
D-Sorbitol <=> D-Fructose. D-Sorbitol + NAD+ <=> D-Fructose + NADH + H+ (R00875, EC 1.1.1.14). Catalysed by L-iditol 2-dehydrogenase: ydjJ (ECB_01743).
alpha-D-Glucose <=> D-Fructose (R00878, EC 5.3.1.5). Catalysed by xylose isomerase: xylA (ECB_03417).
D-Sorbitol => Sorbitol 6-phosphate. Protein N(pi)-phospho-L-histidine + D-Sorbitol <=> Protein histidine + Sorbitol 6-phosphate (R05820, EC 2.7.1.198). Catalysed by glucitol/sorbitol PTS system EIIA component: srlB (ECB_02554); glucitol/sorbitol PTS system EIIB component: srlE (ECB_02553); glucitol/sorbitol PTS system EIIC component: srlA (ECB_02552).
Sorbitol 6-phosphate <=> Sorbose 1-phosphate. Sorbitol 6-phosphate + NADP+ <=> Sorbose 1-phosphate + NADPH + H+ (R03234, EC 1.1.1.-). Catalysed by L-sorbose 1-phosphate reductase: yggP (ECB_02762).
Sorbitol 6-phosphate <=> D-Fructose 6-phosphate. Sorbitol 6-phosphate + NAD+ <=> D-Fructose 6-phosphate + NADH + H+ (R07133, EC 1.1.1.140). Catalysed by sorbitol-6-phosphate 2-dehydrogenase: srlD (ECB_02555).
L-Fucose <=> L-Fuculose (R03163, EC 5.3.1.25, 5.3.1.3). Catalysed by L-fucose/D-arabinose isomerase: fucI (ECB_02653).
L-Fuculose => L-Fuculose 1-phosphate. ATP + L-Fuculose <=> ADP + L-Fuculose 1-phosphate (R03241, EC 2.7.1.51). Catalysed by L-fuculokinase: fucK (ECB_02654).
D-Allose => D-Allose 6-phosphate. ATP + D-Allose <=> ADP + D-Allose 6-phosphate (R03576, EC 2.7.1.55). Catalysed by allose kinase: alsK (ECB_03956).
D-Allose 6-phosphate <=> D-Allulose 6-phosphate (R09030, EC 5.3.1.6). Catalysed by ribose 5-phosphate isomerase B: rpiB (ECB_03962).
D-Allulose 6-phosphate <=> D-Fructose 6-phosphate (R09031, EC 5.1.3.-). Catalysed by D-allulose-6-phosphate 3-epimerase: alsE (ECB_03957).
alpha-L-Fucopyranose <=> beta-L-Fucopyranose (R10764, EC 5.1.3.29). Catalysed by L-fucose mutarotase: fucU (ECB_02655).
D-Mannitol 1-phosphate <=> D-Fructose 6-phosphate. D-Mannitol 1-phosphate + NAD+ <=> D-Fructose 6-phosphate + NADH + H+ (R00758, EC 1.1.1.17). Catalysed by mannitol-1-phosphate 5-dehydrogenase: mtlD (ECB_03455).
D-Mannitol 1-phosphate <=> Mannitol. D-Mannitol 1-phosphate + H2O <=> Mannitol + Orthophosphate (R02167, EC 3.1.3.22). Catalysed by mannitol-1-/sugar-/sorbitol-6-phosphatase: yfbT (ECB_02218); mannitol-1-/sugar-/sorbitol-6-/2-deoxyglucose-6-phosphatase: yniC (ECB_01696).
Mannitol => D-Mannitol 1-phosphate. Protein N(pi)-phospho-L-histidine + Mannitol <=> Protein histidine + D-Mannitol 1-phosphate (R02704, EC 2.7.1.197). Catalysed by mannitol PTS system EIIA component: cmtB (ECB_02764); mannitol PTS system EIICBA or EIICB component: cmtA (ECB_02763), mtlA (ECB_03454).

[Modules complete in this genome]
GDP-L-Fuc biosynthesis, GDP-Man => GDP-L-Fuc (M01016)
GDP-Man biosynthesis, Fru-6P => GDP-Man (M01000)
